Murein Recycling in an organism or community that the file does not name
Subsystem of bin17.fa_assembly.RAST.mdl (vicru93/Community-scale-metabolic-modelling-in-AD), a genome-scale metabolic model of an organism or community that the file does not name. It holds 11 reactions and 6 genes.
The model file names no subsystems; reactions are grouped by the subsystem or pathway that their identifiers have in BiGG, VMH, KEGG or MetaCyc, so a group may be only a fragment of its pathway.

reaction | equation | compartment | EC | gene rule | PMID
murein D,D-endopeptidase (murein4px4p) (periplasm) | H2O + two disacharide linked murein units, tetrapeptide corsslinked tetrapeptide (A2pm->D-ala) (middle of chain) <=> two linked disacharide tetrapeptide murein units (uncrosslinked, middle of chain) | cytosol | - | bin17.fa_assembly.RAST.CDS.1304 and bin17.fa_assembly.RAST.CDS.1304_mRNA | -
N-Acetyl-D-glucosamine(anhydrous)N-Acetylmuramyl-tripeptide amidase | H2O + N-Acetyl-D-glucosamine(anhydrous)N-Acetylmuramyl-tripeptide <=> L-alanine-D-glutamate-meso-2,6-diaminoheptanedioate + N-Acetyl-D-glucosamine(anhydrous)N-Acetylmuramic acid | cytosol | - | bin17.fa_assembly.RAST.CDS.1079 and bin17.fa_assembly.RAST.CDS.1220 and bin17.fa_assembly.RAST.CDS.1079_mRNA and bin17.fa_assembly.RAST.CDS.1220_mRNA | -
anhydrous-N-Acetylmuramyl-tripeptide amidase | H2O + 1,6-anhydrous-N-Acetylmuramyl-tripeptide <=> L-alanine-D-glutamate-meso-2,6-diaminoheptanedioate + 1,6-anhydrous-N-Acetylmuramate | cytosol | - | bin17.fa_assembly.RAST.CDS.1079 and bin17.fa_assembly.RAST.CDS.1220 and bin17.fa_assembly.RAST.CDS.1079_mRNA and bin17.fa_assembly.RAST.CDS.1220_mRNA | -
tetrapeptide L,D-carboxypeptidase | D-Alanine + L-alanine-D-glutamate-meso-2,6-diaminoheptanedioate => H2O + L-alanine-D-glutamate-meso-2,6-diaminoheptanedioate-D-alanine | cytosol | - | - | -
anhydrous-N-Acetylmuramyl-tetrapeptide amidase | H2O + 1,6-anhydrous-N-Acetylmuramyl-tetrapeptide <=> L-alanine-D-glutamate-meso-2,6-diaminoheptanedioate-D-alanine + 1,6-anhydrous-N-Acetylmuramate | cytosol | - | bin17.fa_assembly.RAST.CDS.1079 and bin17.fa_assembly.RAST.CDS.1220 and bin17.fa_assembly.RAST.CDS.1079_mRNA and bin17.fa_assembly.RAST.CDS.1220_mRNA | -
N-Acetyl-D-glucosamine(anhydrous)N-Acetylmuramyl-tetrapeptide amidase | H2O + N-Acetyl-D-glucosamine(anhydrous)N-Acetylmuramyl-tetrapeptide <=> L-alanine-D-glutamate-meso-2,6-diaminoheptanedioate-D-alanine + N-Acetyl-D-glucosamine(anhydrous)N-Acetylmuramic acid | cytosol | - | bin17.fa_assembly.RAST.CDS.1079 and bin17.fa_assembly.RAST.CDS.1220 and bin17.fa_assembly.RAST.CDS.1079_mRNA and bin17.fa_assembly.RAST.CDS.1220_mRNA | -
UDP-N-acetylmuramate:L-alanyl-gamma-D-glutamyl-meso-diaminopimelate-D-alanine ligase | ATP + UDP-MurNAc + L-alanine-D-glutamate-meso-2,6-diaminoheptanedioate-D-alanine => UDP-N-acetylmuramoyl-L-alanyl-D-gamma-glutamyl-meso-2,6-diaminopimelate-D-alanine + ADP + Phosphate + H+ | cytosol | - | - | -
UDP-N-acetylmuramoyl-L-alanyl-D-gamma-glutamyl-meso-2,6-diaminopimelate-D-alanine L,D-carboxypeptidase | H2O + UDP-N-acetylmuramoyl-L-alanyl-D-gamma-glutamyl-meso-2,6-diaminopimelate-D-alanine => D-Alanine + UDP-N-acetylmuramoyl-L-alanyl-D-gamma-glutamyl-meso-2-6-diaminopimelate | cytosol | - | - | -
murein D,D-endopeptidase (murein3px4p) (periplasm) | H2O + two disacharide linked murein units, tripeptide crosslinked tetrapeptide (A2pm->D-ala) (middle of chain) <=> two linked disacharide tetrapeptide and tripeptide murein units (uncrosslinked, middle of chain) | cytosol | - | bin17.fa_assembly.RAST.CDS.1304 and bin17.fa_assembly.RAST.CDS.1304_mRNA | -
murein D,D-endopeptidase (murein5px4p) (periplasm) | H2O + two disacharide linked murein units, pentapeptide crosslinked tetrapeptide (A2pm->D-ala) (middle of chain) <=> two linked disacharide pentapeptide and tetrapeptide murein units (uncrosslinked, middle of chain) | cytosol | - | bin17.fa_assembly.RAST.CDS.1304 and bin17.fa_assembly.RAST.CDS.1304_mRNA | -
L-alanyl-gamma-D-glutamyl-meso-diaminopimelate hydrolase | L-alanine-D-glutamate + meso-2,6-Diaminopimelate => H2O + L-alanine-D-glutamate-meso-2,6-diaminoheptanedioate | cytosol | - | - | -